Pyrimidine metabolism in an organism or community that the file does not name
Subsystem of SRR9275076.asm1 (Gibbons-Lab/2021_microbiome_course_data), a genome-scale metabolic model of an organism or community that the file does not name. It holds 7 reactions and 5 genes.
The model file names no subsystems; reactions are grouped by the subsystem or pathway that their identifiers have in BiGG, VMH, KEGG or MetaCyc, so a group may be only a fragment of its pathway.

- DCMP + H2O + H+ => DUMP + Ammonium in the cytosol. DCMP deaminase (EC 3.5.4.12), encoded by k141_37_441. Rhea 22924, 22925; KEGG R01663; MetaNetX MNXR97185.
- CTP + H2O + H+ => Ammonium + UTP in the cytosol. DCTP deaminase (EC 3.5.4.13), encoded by k141_30_14. Rhea 30335, 30336; KEGG R00568; MetaNetX MNXR97202.
- Reduced FMN + UTP => DUTP + FMN C17H19N4O9P + H2O in the cytosol. RNTR4_2, encoded by k141_36_21.
- 5,6-dihydrouracil + H2O => N-Carbamoyl-beta-alanine + H+ in the cytosol. Dihydropyrimidinase (EC 3.5.2.2), no gene assigned. Rhea 16121, 16122; KEGG R02269; MetaNetX MNXR97432.
- N-Carbamoyl-beta-alanine + H2O + 2 H+ => Beta-Alanine + CO2 + Ammonium in the cytosol. Beta-ureidopropionase (EC 3.5.1.6), encoded by k141_27_6. Rhea 11184, 11185; KEGG R00905; MetaNetX MNXR96347.
- H+ + IDP + Phosphoenolpyruvate => ITP + Pyruvate in the cytosol. Pyruvate kinase(5) (EC 2.7.1.40), encoded by k141_22_24. KEGG R00724; MetaNetX MNXR103374.
- CTP + Reduced FMN => DCTP + FMN C17H19N4O9P + H2O in the cytosol. RNTR3_2, encoded by k141_36_21.